Reactions with no subsystem in Christensenella minuta (part 1 of 2)
Subsystem of 626937.0 (lanl/friendlyNets), a genome-scale metabolic model of Christensenella minuta. It holds 249 reactions and 186 genes.

- fa6 + ATP + CoA => AMP + fa6coa + PPi in the cytosol. FACOAL160(ISO) (EC 6.2.1.3), encoded by B1H56_RS09910 [WP_082771025.1] or B1H56_RS05070 [WP_066518250.1] or B1H56_RS07515 [WP_066523442.1] or B1H56_RS11855 [WP_066520761.1] or B1H56_RS07380 [WP_082771013.1].
- NAD + (S,S)-2,3-Butanediol <=> NADH + (S)-Acetoin + H+ in the cytosol. (S,S)-Butane-2,3-diol:NAD+ oxidoreductase, encoded by B1H56_RS07580 [WP_066521921.1].
- => DNA replication in the cytosol. DNA replication, encoded by (topA [WP_082771153.1] and WP_242862023.1 and (B1H56_RS00660 [WP_066522172.1] or B1H56_RS09680 [WP_066523769.1]) and B1H56_RS07940 [WP_066521769.1] and B1H56_RS07080 [WP_066522962.1] and scpB [WP_066739970.1] and (B1H56_RS04315 [WP_066518557.1] or gyrB [WP_066519754.1]) and B1H56_RS10710 [WP_066519569.1] and priA [WP_066518588.1] and holA [WP_066519101.1] and (WP_066520057.1 or gyrA [WP_066518559.1]) and B1H56_RS03520 [WP_066518924.1] and dnaN [WP_066519760.1] and smc [WP_066518703.1] and B1H56_RS05665 [WP_066517961.1] and dnaX [WP_066522157.1]) or dnaG [WP_066518538.1] or B1H56_RS04080 [WP_207667497.1].
- 0.00719528 Siroheme + 0.00719528 Mn2+ + 0.00719528 Sulfate + 0.00309563 Stearoyllipoteichoic acid (n=24), linked, glucose substituted + 0.0251172 phosphatidylethanolamine dioctadecanoyl + 0.00719528 Heme + 0.00309563 tcam + 0.00719528 Ca2+ + 0.00719528 Zn2+ + 0.00309563 Stearoyllipoteichoic acid (n=24), linked, D-alanine substituted + 0.00719528 2-Demethylmenaquinone 8 + 0.0116907 dGTP + 0.00719528 S-Adenosyl-L-methionine + 0.409331 Glycine + 0.176189 L-Phenylalanine + RNA transcription + Protein biosynthesis + 0.161028 L-Proline + 0.00719528 Calomide + 0.00719528 Tetrahydrofolate + 0.00719528 FAD + 0.0544956 L-Tryptophan + 0.0151845 TTP + 0.0424026 GTP + 0.00309563 glycerol teichoic acid (n=45), linked, unsubstituted + 0.11104 L-Tyrosine + 0.0251172 Phosphatidylglycerol dioctadecanoyl + 0.186842 L-Threonine + 0.00309563 Stearoyllipoteichoic acid (n=24), linked, unsubstituted + 0.267561 L-Alanine + 0.0261242 CTP + 0.261005 L-Glutamine + 41.2914 ATP + 0.00719528 NADP + 0.056954 L-Cysteine + 0.00719528 Fe2+ + 0.00719528 BIOT + 0.193398 L-Arginine + 0.00719528 Putrescine + 0.34746 L-Leucine + 0.00719528 UDP-N-acetylglucosamine + 0.0251172 Stearoylcardiolipin (B. subtilis) + 0.00719528 CoA + 0.00719528 ACP + 0.00719528 Spermidine + 0.00309563 Stearoyllipoteichoic acid (n=24), linked, N-acetyl-D-glucosamine + 0.148326 L-Aspartate + 0.00719528 TPP + 0.00309563 glycerol teichoic acid (n=45), linked, D-ala substituted + 0.00719528 Mg + 0.00309563 Bactoprenyl diphosphate + 0.00719528 NAD + DNA replication + 0.261005 L-Glutamate + 0.00309563 Peptidoglycan polymer (n subunits) + 0.0151845 dATP + 0.00719528 FMN + 0.00719528 K+ + 0.216753 L-Serine + 0.00719528 GSH + 0.00719528 Menaquinone 8 + 0.307716 L-Valine + 0.148326 L-Asparagine + 41.257 H+ + 0.0819482 L-Histidine + 0.113498 L-Methionine + 0.00719528 Cl- + 0.0116907 dCTP + 0.00719528 Riboflavin + 0.270429 L-Isoleucine + 0.0282247 UTP + 0.00719528 5-Methyltetrahydrofolate + 0.00719528 fe3 + 0.323695 L-Lysine + 0.00719528 10-Formyltetrahydrofolate + 0.00309563 glycerol teichoic acid (n=45), linked, glucose substituted + 0.00719528 Ubiquinone-8 + 0.00719528 Co2+ + 0.00719528 Cu2+ + 0.00719528 Pyridoxal phosphate => Biomass + 0.00719528 Cobinamide + 41.2498 Phosphate + 0.00719528 apo-ACP + 0.00719528 Dimethylbenzimidazole + 41.257 ADP + 0.0123825 Peptidoglycan polymer (n-1 subunits) + 45.354 H2O + 0.184897 PPi in the cytosol. biomass, no gene assigned.
- Prenol-45n teichoic acid-glucose substituted + Peptidoglycan polymer (n-1 subunits) <=> glycerol teichoic acid (n=45), linked, glucose substituted + H+ + Undecaprenylphosphate in the cytosol. Teichoic acid (glucose substituted) export (EC 3.6.3.40), encoded by B1H56_RS01090 [WP_066521961.1] and B1H56_RS01085 [WP_066521963.1].
- Prenol-45n teichoic acid + Peptidoglycan polymer (n-1 subunits) <=> glycerol teichoic acid (n=45), linked, unsubstituted + H+ + Undecaprenylphosphate in the cytosol. Teichoic acid (unsubstituted) export (EC 3.6.3.40), encoded by B1H56_RS01090 [WP_066521961.1] and B1H56_RS01085 [WP_066521963.1].
- Prenol-45n teichoic acid-alanine substituted + Peptidoglycan polymer (n-1 subunits) <=> glycerol teichoic acid (n=45), linked, D-ala substituted + H+ + Undecaprenylphosphate in the cytosol. Teichoic acid (D-alanine substituted) export (EC 3.6.3.40), encoded by B1H56_RS01090 [WP_066521961.1] and B1H56_RS01085 [WP_066521963.1].
- Undecaprenyl-diphospho-N-acetylmuramoyl--N-acetylglucosamine-L-ala-D-glu-meso-2-6-diaminopimeloyl-D-ala-D-ala + Peptidoglycan polymer (n-1 subunits) <=> Bactoprenyl diphosphate + Peptidoglycan polymer (n subunits) in the cytosol. Peptidoglycan subunit synthesis, encoded by B1H56_RS01355 [WP_066520205.1].
- gly-asp-L + H2O <=> Glycine + L-Aspartate in the cytosol. aminopeptidase (EC 3.4.13.18), encoded by B1H56_RS03890 [WP_066518753.1] or map [WP_066522687.1].
- Gly-Phe + H2O <=> L-Phenylalanine + Glycine in the cytosol. Gly-Phe aminopeptidase (EC 3.4.11.2), encoded by B1H56_RS03890 [WP_066518753.1] or map [WP_066522687.1].
- L-alanylglycine + H2O <=> L-Alanine + Glycine in the cytosol. aminopeptidase (EC 3.4.13.18), encoded by B1H56_RS03890 [WP_066518753.1] or map [WP_066522687.1].
- Gly-Tyr + H2O <=> Glycine + L-Tyrosine in the cytosol. Gly-Try aminopeptidase (EC 3.4.11.2), encoded by B1H56_RS03890 [WP_066518753.1] or map [WP_066522687.1].
- Gly-Gln + H2O <=> Glycine + L-Glutamine in the cytosol. aminopeptidase (EC 3.4.13.18), encoded by B1H56_RS03890 [WP_066518753.1] or map [WP_066522687.1].
- Gly-Cys + H2O <=> Glycine + L-Cysteine in the cytosol. Gly-Cys aminopeptidase (EC 3.4.11.2), encoded by B1H56_RS03890 [WP_066518753.1] or map [WP_066522687.1].
- gly-glu-L + H2O <=> L-Glutamate + Glycine in the cytosol. methionyl aminopeptidase, encoded by B1H56_RS03890 [WP_066518753.1] or map [WP_066522687.1].
- L-Glutamate + 10-Formyltetrahydrofolate + ATP => 10-Formyl-THF-L-glutamate + ADP + Phosphate + H+ in the cytosol. 10-Formyltetrahydrofolate:L-glutamate ligase (ADP-forming) (EC 6.3.2.12, 6.3.2.17), encoded by B1H56_RS05155 [WP_066518215.1] and B1H56_RS05155 [WP_066518215.1].
- ala-L-glu-L + H2O <=> L-Glutamate + L-Alanine in the cytosol. methionyl aminopeptidase, encoded by B1H56_RS03890 [WP_066518753.1] or map [WP_066522687.1].
- ala-L-Thr-L + H2O <=> L-Threonine + L-Alanine in the cytosol. methionyl aminopeptidase, encoded by B1H56_RS03890 [WP_066518753.1] or map [WP_066522687.1].
- Ala-Gln + H2O <=> L-Alanine + L-Glutamine in the cytosol. aminopeptidase (EC 3.4.13.18), encoded by B1H56_RS03890 [WP_066518753.1] or map [WP_066522687.1].
- ala-L-asp-L + H2O <=> L-Alanine + L-Aspartate in the cytosol. aminopeptidase (EC 3.4.13.18), encoded by B1H56_RS03890 [WP_066518753.1] or map [WP_066522687.1].
- Ala-His + H2O <=> L-Alanine + L-Histidine in the cytosol. aminopeptidase (EC 3.4.13.18), encoded by B1H56_RS03890 [WP_066518753.1] or map [WP_066522687.1].
- met-L-ala-L + H2O + H+ <=> L-Alanine + L-Methionine in the cytosol. methionyl aminopeptidase, encoded by B1H56_RS03890 [WP_066518753.1] or map [WP_066522687.1].
- Gly-Met + H2O <=> Glycine + L-Methionine in the cytosol. aminopeptidase (EC 3.4.13.18), encoded by B1H56_RS03890 [WP_066518753.1] or map [WP_066522687.1].
- Gly-Leu + H2O <=> Glycine + L-Leucine in the cytosol. Gly-Leu aminopeptidase (EC 3.4.11.2), encoded by B1H56_RS03890 [WP_066518753.1] or map [WP_066522687.1].
- gly-asn-L + H2O <=> L-Asparagine + Glycine in the cytosol. methionyl aminopeptidase, encoded by B1H56_RS03890 [WP_066518753.1] or map [WP_066522687.1].
- 1-Acyl-sn-glycero-3-phosphoethanolamine hexadec-9-enoyl + H2O <=> Glycerophosphoethanolamine + hexadecenoate + H+ in the cytosol. Lysophospholipase L1 (2-acylglycerophosphoethanolamine, n-C16:1) (periplasm) (EC 3.1.1.5), encoded by B1H56_RS08115 [WP_066521923.1].
- 2-Acyl-sn-glycero-3-phosphoethanolamine dodecanoyl + H2O <=> H+ + Glycerophosphoethanolamine + ddca in the cytosol. Lysophospholipase L2 (2-acylglycerophosphoethanolamine, n-C12:0) (EC 3.1.1.5), encoded by B1H56_RS08115 [WP_066521923.1].
- L-2-Lysophosphatidylethanolamine + H2O <=> H+ + Glycerophosphoethanolamine + octadecenoate in the cytosol. Lysophospholipase L1 (2-acylglycerophosphoethanolamine, n-C18:1) (periplasm) (EC 3.1.1.5), encoded by B1H56_RS08115 [WP_066521923.1].
- 2-Acyl-sn-glycero-3-phosphoethanolamine (n-C16:0) + H2O <=> Palmitate + H+ + Glycerophosphoethanolamine in the cytosol. Lysophospholipase L2 (2-acylglycerophosphoethanolamine, n-C16:0) (EC 3.1.1.5), encoded by B1H56_RS08115 [WP_066521923.1].
- 1-hexadecanoyl-sn-glycerol 3-phosphate + H2O <=> 2 H+ + Glycerol-3-phosphate + Palmitate in the cytosol. Lysophospholipase L1 (2-acylglycerophosphotidate, n-C16:0) (periplasm) (EC 3.1.1.5), encoded by B1H56_RS08115 [WP_066521923.1].
- Glycerol-3-phosphate + CDP-1,2-diisopentadecanoylglycerol <=> Diisopentadecanoylphosphatidylglycerophosphate + CMP in the cytosol. isopentadecanoyl-CDPdiacylglycerol:sn-glycerol-3-phosphate 3-phosphatidyltransferase (EC 2.7.8.5), encoded by pgsA [WP_066518945.1].
- 2-dodecanoyl-sn-glycerol 3-phosphate + H2O <=> ddca + 2 H+ + Glycerol-3-phosphate in the cytosol. Lysophospholipase L2 (2-acylglycerophosphotidate, n-C12:0) (EC 3.1.1.5), encoded by B1H56_RS08115 [WP_066521923.1].
- 1-dodecanoyl-sn-glycerol 3-phosphate + H2O <=> H+ + Glycerol-3-phosphate + ddca in the cytosol. Lysophospholipase L1 (2-acylglycerophosphotidate, n-C12:0) (periplasm) (EC 3.1.1.5), encoded by B1H56_RS08115 [WP_066521923.1].
- 2-octadec-11-enoyl-sn-glycerol 3-phosphate + H2O <=> octadecenoate + 2 H+ + Glycerol-3-phosphate in the cytosol. Lysophospholipase L2 (2-acylglycerophosphotidate, n-C18:1) (EC 3.1.1.5), encoded by B1H56_RS08115 [WP_066521923.1].
- 1-octadec-11-enoyl-sn-glycerol 3-phosphate + H2O <=> 2 H+ + Glycerol-3-phosphate + octadecenoate in the cytosol. Lysophospholipase L1 (2-acylglycerophosphotidate, n-C18:1) (periplasm) (EC 3.1.1.5), encoded by B1H56_RS08115 [WP_066521923.1].
- CDP-1,2-dianteisopentadecanoylglycerol + Glycerol-3-phosphate <=> Dianteisopentadecanoylphosphatidylglycerophosphate + CMP in the cytosol. anteisopentadecanoyl-CDPdiacylglycerol:sn-glycerol-3-phosphate 3-phosphatidyltransferase (EC 2.7.8.5), encoded by pgsA [WP_066518945.1].
- CDP-1,2-dihexadecanoylglycerol + Glycerol-3-phosphate <=> Phosphatidylglycerophosphate dihexadecanoyl + CMP in the cytosol. Phosphatidylglycerol synthase (n-C16:0) (EC 2.7.8.5), encoded by pgsA [WP_066518945.1].
- CDP-1,2-dioctadec-11-enoylglycerol + Glycerol-3-phosphate <=> Phosphatidylglycerophosphate dioctadec-11-enoyl + CMP in the cytosol. Phosphatidylglycerol synthase (n-C18:1) (EC 2.7.8.5), encoded by pgsA [WP_066518945.1].
- 2-octadecanoyl-sn-glycerol 3-phosphate + H2O <=> ocdca + 2 H+ + Glycerol-3-phosphate in the cytosol. Lysophospholipase L2 (2-acylglycerophosphotidate, n-C18:0) (EC 3.1.1.5), encoded by B1H56_RS08115 [WP_066521923.1].
- 1-octadecanoyl-sn-glycerol 3-phosphate + H2O <=> H+ + Glycerol-3-phosphate + ocdca in the cytosol. Lysophospholipase L1 (2-acylglycerophosphotidate, n-C18:0) (periplasm) (EC 3.1.1.5), encoded by B1H56_RS08115 [WP_066521923.1].
- Glycerol-3-phosphate + CDP-1,2-diisohexadecanoylglycerol <=> Diisohexadecanoylphosphatidylglycerophosphate + CMP in the cytosol. isohexadecanoyl-CDPdiacylglycerol:sn-glycerol-3-phosphate 3-phosphatidyltransferase (EC 2.7.8.5), encoded by pgsA [WP_066518945.1].
- 2-hexadec-9-enoyl-sn-glycerol 3-phosphate + H2O <=> 2 H+ + Glycerol-3-phosphate + hexadecenoate in the cytosol. Lysophospholipase L2 (2-acylglycerophosphotidate, n-C16:1) (EC 3.1.1.5), encoded by B1H56_RS08115 [WP_066521923.1].
- Glycerol-3-phosphate + Dodecanoyl-ACP => ACP + 1-dodecanoyl-sn-glycerol 3-phosphate in the cytosol. glycerol-3-phosphate acyltransferase (C12:0) (EC 2.3.1.15), encoded by B1H56_RS11860 [WP_066739844.1] or B1H56_RS00385 [WP_066523299.1].
- ATP + ACP + hexadecenoate => Hexadecenoyl-ACP + PPi + AMP + 2 H+ in the cytosol. acyl-[acyl-carrier-protein] synthetase  (n-C16:1) (EC 6.2.1.20), encoded by B1H56_RS11860 [WP_066739844.1] or B1H56_RS00385 [WP_066523299.1].
- ATP + ddca + ACP => PPi + AMP + H+ + Dodecanoyl-ACP in the cytosol. laurate-[acyl-carrier-protein] ligase (EC 6.2.1.20), encoded by B1H56_RS11860 [WP_066739844.1] or B1H56_RS00385 [WP_066523299.1].
- ATP + ACP + tetradecenoate => PPi + AMP + 2 H+ + Tetradecenoyl-ACP in the cytosol. acyl-[acyl-carrier-protein] synthetase  (n-C14:1) (EC 6.2.1.20), encoded by B1H56_RS11860 [WP_066739844.1] or B1H56_RS00385 [WP_066523299.1].
- Tetradecenoyl-ACP + 2 H+ + Glycerol-3-phosphate => ACP + 1-tetradec-7-enoyl-sn-glycerol 3-phosphate in the cytosol. glycerol-3-phosphate acyltransferase (C14:1) (EC 2.3.1.15), encoded by B1H56_RS11860 [WP_066739844.1] or B1H56_RS00385 [WP_066523299.1].
- 1-tetradec-7-enoyl-sn-glycerol 3-phosphate + H2O => tetradecenoate + 2 H+ + Glycerol-3-phosphate in the cytosol. Lysophospholipase L1 (2-acylglycerophosphotidate, n-C14:1) (periplasm) (EC 3.1.1.5), encoded by B1H56_RS08115 [WP_066521923.1].
- Glycerol-3-phosphate + CDP-1,2-dioctadecanoylglycerol <=> Phosphatidylglycerophosphate dioctadecanoyl + CMP in the cytosol. Phosphatidylglycerol synthase (n-C18:0) (EC 2.7.8.5), encoded by pgsA [WP_066518945.1].
- H2O + Phosphatidylglycerophosphate dioctadecanoyl => Phosphate + H+ + Phosphatidylglycerol dioctadecanoyl in the cytosol. phosphatidylglycerol phosphate phosphatase (n-C18:0) (EC 3.1.3.27), no gene assigned.
- 2 Phosphatidylglycerol dioctadecanoyl <=> Glycerol + Stearoylcardiolipin (B. subtilis) in the cytosol. stearoyl-cardiolipin synthase, encoded by B1H56_RS05840 [WP_044681693.1].
- 2 Diisoheptadecanoylphosphatidylglycerol <=> Isoheptadecanoylcardiolipin (B. subtilis) + Glycerol in the cytosol. isoheptadecanoyl-cardiolipin synthase, encoded by B1H56_RS05840 [WP_044681693.1].
- 2 Dianteisoheptadecanoylphosphatidylglycerol <=> Anteisoheptadecanoylcardiolipin (B. subtilis) + Glycerol in the cytosol. anteisoheptadecanoyl-cardiolipin synthase, encoded by B1H56_RS05840 [WP_044681693.1].
- 2 Phosphatidylglycerol ditetradecanoyl <=> Myristoylcardiolipin (B. subtilis) + Glycerol in the cytosol. myristoyl-cardiolipin synthase, encoded by B1H56_RS05840 [WP_044681693.1].
- 2 Diisohexadecanoylphosphatidylglycerol <=> Isohexadecanoylcardiolipin (B. subtilis) + Glycerol in the cytosol. isohexadecanoyl-cardiolipin synthase, encoded by B1H56_RS05840 [WP_044681693.1].
- 2 Diisopentadecanoylphosphatidylglycerol <=> Isopentadecanoylcardiolipin (B. subtilis) + Glycerol in the cytosol. isopentadecanoyl-cardiolipin synthase, encoded by B1H56_RS05840 [WP_044681693.1].
- 2 Phosphatidylglycerol dihexadecanoyl <=> Palmitoylcardiolipin (B. subtilis) + Glycerol in the cytosol. palmitoyl-cardiolipin synthase, encoded by B1H56_RS05840 [WP_044681693.1].
- 2 Diisotetradecanoylphosphatidylglycerol <=> Isotetradecanoylcardiolipin (B. subtilis) + Glycerol in the cytosol. isotetradecanoyl-cardiolipin synthase, encoded by B1H56_RS05840 [WP_044681693.1].
- 2 Dianteisopentadecanoylphosphatidylglycerol <=> Anteisopentadecanoylcardiolipin (B. subtilis) + Glycerol in the cytosol. anteisopentadecanoyl-cardiolipin synthase, encoded by B1H56_RS05840 [WP_044681693.1].
- 2-hexadecanoyl-sn-glycerol 3-phosphate + H2O <=> 2 H+ + Glycerol-3-phosphate + Palmitate in the cytosol. Lysophospholipase L2 (2-acylglycerophosphotidate, n-C16:0) (EC 3.1.1.5), encoded by B1H56_RS08115 [WP_066521923.1].
- Glycerol-3-phosphate + CDP-1,2-ditetradec-7-enoylglycerol <=> Phosphatidylglycerophosphate ditetradec-7-enoyl + CMP in the cytosol. Phosphatidylglycerol synthase (n-C14:1) (EC 2.7.8.5), encoded by pgsA [WP_066518945.1].
- 2-tetradecanoyl-sn-glycerol 3-phosphate + H2O <=> 2 H+ + Glycerol-3-phosphate + Myristic acid in the cytosol. Lysophospholipase L2 (2-acylglycerophosphotidate, n-C14:0) (EC 3.1.1.5), encoded by B1H56_RS08115 [WP_066521923.1].
- Glycerophosphoserine + H2O <=> L-Serine + H+ + Glycerol-3-phosphate in the cytosol. Glycerophosphodiester phosphodiesterase (Glycerophosphoserine) (EC 3.1.4.46), encoded by B1H56_RS04815 [WP_066518346.1] or B1H56_RS14150 [WP_066739703.1].
- L-Serine + CDP-1,2-dioctadecanoylglycerol => CMP + 2 H+ + phosphatidylserine dioctadecanoyl in the cytosol. Phosphatidylserine syntase (n-C18:0) (EC 2.7.8.8), no gene assigned.
- phosphatidylserine dioctadecanoyl + 2 H+ => CO2 + phosphatidylethanolamine dioctadecanoyl in the cytosol. Phosphatidylserine decarboxylase (n-C18:0) (EC 4.1.1.65), no gene assigned.
- Glycerol-3-phosphate + CDP-1,2-dianteisoheptadecanoylglycerol <=> Dianteisoheptadecanoylphosphatidylglycerophosphate + CMP in the cytosol. anteisoheptadecanoyl-CDPdiacylglycerol:sn-glycerol-3-phosphate 3-phosphatidyltransferase (EC 2.7.8.5), encoded by pgsA [WP_066518945.1].
- CDP-1,2-ditetradecanoylglycerol + Glycerol-3-phosphate <=> Phosphatidylglycerophosphate ditetradecanoyl + CMP in the cytosol. Phosphatidylglycerol synthase (n-C14:0) (EC 2.7.8.5), encoded by pgsA [WP_066518945.1].
- CDP-1,2-diisoheptadecanoylglycerol + Glycerol-3-phosphate <=> Diisoheptadecanoylphosphatidylglycerophosphate + CMP in the cytosol. isoheptadecanoyl-CDPdiacylglycerol:sn-glycerol-3-phosphate 3-phosphatidyltransferase (EC 2.7.8.5), encoded by pgsA [WP_066518945.1].
- Palmitoyl-ACP + 2 H+ + Glycerol-3-phosphate => ACP + 1-hexadecanoyl-sn-glycerol 3-phosphate in the cytosol. glycerol-3-phosphate acyltransferase (C16:0) (EC 2.3.1.15), encoded by B1H56_RS11860 [WP_066739844.1] or B1H56_RS00385 [WP_066523299.1].
- 1-hexadec-9-enoyl-sn-glycerol 3-phosphate + H2O <=> 2 H+ + Glycerol-3-phosphate + hexadecenoate in the cytosol. Lysophospholipase L1 (2-acylglycerophosphotidate, n-C16:1) (periplasm) (EC 3.1.1.5), encoded by B1H56_RS08115 [WP_066521923.1].
- Glycerol-3-phosphate + CDP-1,2-diisotetradecanoylglycerol <=> Diisotetradecanoylphosphatidylglycerophosphate + CMP in the cytosol. isotetradecanoyl-CDPdiacylglycerol:sn-glycerol-3-phosphate 3-phosphatidyltransferase (EC 2.7.8.5), encoded by pgsA [WP_066518945.1].
- H2O + 1-tetradecanoyl-sn-glycerol 3-phosphate <=> H+ + Glycerol-3-phosphate + Myristic acid in the cytosol. Lysophospholipase L1 (2-acylglycerophosphotidate, n-C14:0) (periplasm) (EC 3.1.1.5), encoded by B1H56_RS08115 [WP_066521923.1].
- Glycerol-3-phosphate + CDP-1,2-didodecanoylglycerol <=> Phosphatidylglycerophosphate didodecanoyl + CMP in the cytosol. Phosphatidylglycerol synthase (n-C12:0) (EC 2.7.8.5), encoded by pgsA [WP_066518945.1].
- Glycerol-3-phosphate + CDP-1,2-dihexadec-9-enoylglycerol <=> Phosphatidylglycerophosphate dihexadec-9-enoyl + CMP in the cytosol. Phosphatidylglycerol synthase (n-C16:1) (EC 2.7.8.5), encoded by pgsA [WP_066518945.1].
- 2-Acyl-sn-glycero-3-phosphoethanolamine tetradecanoyl + H2O <=> Myristic acid + H+ + Glycerophosphoethanolamine in the cytosol. Lysophospholipase L2 (2-acylglycerophosphoethanolamine, n-C14:0) (EC 3.1.1.5), encoded by B1H56_RS08115 [WP_066521923.1].
- 2-Acyl-sn-glycero-3-phosphoethanolamine octadec-11-enoyl + H2O <=> H+ + Glycerophosphoethanolamine + octadecenoate in the cytosol. Lysophospholipase L2 (2-acylglycerophosphoethanolamine, n-C18:1) (EC 3.1.1.5), encoded by B1H56_RS08115 [WP_066521923.1].
- 2-Acyl-sn-glycero-3-phosphoethanolamine (n-C18:0) + H2O <=> H+ + Glycerophosphoethanolamine + ocdca in the cytosol. Lysophospholipase L2 (2-acylglycerophosphoethanolamine, n-C18:0) (EC 3.1.1.5), encoded by B1H56_RS08115 [WP_066521923.1].
- 1-Acyl-sn-glycero-3-phosphoethanolamine tetradecanoyl + H2O <=> H+ + Glycerophosphoethanolamine + Myristic acid in the cytosol. Lysophospholipase L1 (2-acylglycerophosphoethanolamine, n-C14:0) (periplasm) (EC 3.1.1.5), encoded by B1H56_RS08115 [WP_066521923.1].
- 1-Acyl-sn-glycero-3-phosphoethanolamine dodecanoyl + H2O <=> H+ + Glycerophosphoethanolamine + ddca in the cytosol. Lysophospholipase L1 (2-acylglycerophosphoethanolamine, n-C12:0) (periplasm) (EC 3.1.1.5), encoded by B1H56_RS08115 [WP_066521923.1].
- 1-Acyl-sn-glycero-3-phosphoethanolamine hexadecanoyl + H2O <=> H+ + Palmitate + Glycerophosphoethanolamine in the cytosol. Lysophospholipase L1 (2-acylglycerophosphoethanolamine, n-C16:0) (periplasm) (EC 3.1.1.5), encoded by B1H56_RS08115 [WP_066521923.1].
- 1-Acyl-sn-glycero-3-phosphoglycerol hexadecanoyl + H2O <=> H+ + Palmitate + Glycerophosphoglycerol in the cytosol. Lysophospholipase L1 (2-acylglycerophosphoglycerol, n-C16:0) (periplasm) (EC 3.1.1.5), encoded by B1H56_RS08115 [WP_066521923.1].
- 2-Acyl-sn-glycero-3-phosphoglycerol hexadecanoyl + H2O <=> H+ + Palmitate + Glycerophosphoglycerol in the cytosol. Lysophospholipase L2 (2-acylglycerophosphoglycerol, n-C16:0) (EC 3.1.1.5), encoded by B1H56_RS08115 [WP_066521923.1].
- Glycerophosphoglycerol + H2O => H+ + Glycerol-3-phosphate + Glycerol in the cytosol. Glycerophosphodiester phosphodiesterase (Glycerophosphoglycerol) (EC 3.1.4.46), encoded by B1H56_RS04815 [WP_066518346.1] or B1H56_RS14150 [WP_066739703.1].
- 1-Acyl-sn-glycero-3-phosphoglycerol hexadec-9-enoyl + H2O <=> H+ + Glycerophosphoglycerol + hexadecenoate in the cytosol. Lysophospholipase L1 (2-acylglycerophosphoglycerol, n-C16:1) (periplasm) (EC 3.1.1.5), encoded by B1H56_RS08115 [WP_066521923.1].
- 2-Acyl-sn-glycero-3-phosphoglycerol dodecanoyl + H2O <=> H+ + ddca + Glycerophosphoglycerol in the cytosol. Lysophospholipase L2 (2-acylglycerophosphoglycerol, n-C12:0) (EC 3.1.1.5), encoded by B1H56_RS08115 [WP_066521923.1].
- 1-Acyl-sn-glycero-3-phosphoglycerol dodecanoyl + H2O <=> H+ + ddca + Glycerophosphoglycerol in the cytosol. Lysophospholipase L1 (2-acylglycerophosphoglycerol, n-C12:0) (periplasm) (EC 3.1.1.5), encoded by B1H56_RS08115 [WP_066521923.1].
- 1-Acyl-sn-glycero-3-phosphoglycerol octadecanoyl + H2O <=> H+ + ocdca + Glycerophosphoglycerol in the cytosol. Lysophospholipase L1 (2-acylglycerophosphoglycerol, n-C18:0) (periplasm) (EC 3.1.1.5), encoded by B1H56_RS08115 [WP_066521923.1].
- 2-Acyl-sn-glycero-3-phosphoglycerol octadecanoyl + H2O <=> H+ + ocdca + Glycerophosphoglycerol in the cytosol. Lysophospholipase L2 (2-acylglycerophosphoglycerol, n-C18:0) (EC 3.1.1.5), encoded by B1H56_RS08115 [WP_066521923.1].
- 1-Acyl-sn-glycero-3-phosphoglycerol tetradec-7-enoyl + H2O <=> H+ + Glycerophosphoglycerol + tetradecenoate in the cytosol. Lysophospholipase L1 (2-acylglycerophosphoglycerol, n-C14:1) (periplasm) (EC 3.1.1.5), encoded by B1H56_RS08115 [WP_066521923.1].
- 2-Acyl-sn-glycero-3-phosphoglycerol tetradecanoyl + H2O <=> H+ + Glycerophosphoglycerol + Myristic acid in the cytosol. Lysophospholipase L2 (2-acylglycerophosphoglycerol, n-C14:0) (EC 3.1.1.5), encoded by B1H56_RS08115 [WP_066521923.1].
- 2-Acyl-sn-glycero-3-phosphoglycerol octadec-11-enoyl + H2O <=> H+ + Glycerophosphoglycerol + octadecenoate in the cytosol. Lysophospholipase L2 (2-acylglycerophosphoglycerol, n-C18:1) (EC 3.1.1.5), encoded by B1H56_RS08115 [WP_066521923.1].
- 1-Acyl-sn-glycero-3-phosphoglycerol tetradecanoyl + H2O <=> H+ + Glycerophosphoglycerol + Myristic acid in the cytosol. Lysophospholipase L1 (2-acylglycerophosphoglycerol, n-C14:0) (periplasm) (EC 3.1.1.5), encoded by B1H56_RS08115 [WP_066521923.1].
- 1-Acyl-sn-glycero-3-phosphoglycerol octadec-11-enoyl + H2O <=> H+ + Glycerophosphoglycerol + octadecenoate in the cytosol. Lysophospholipase L1 (2-acylglycerophosphoglycerol, n-C18:1) (periplasm) (EC 3.1.1.5), encoded by B1H56_RS08115 [WP_066521923.1].
- 2-Acyl-sn-glycero-3-phosphoglycerol hexadec-9-enoyl + H2O <=> H+ + Glycerophosphoglycerol + hexadecenoate in the cytosol. Lysophospholipase L2 (2-acylglycerophosphoglycerol, n-C16:1) (EC 3.1.1.5), encoded by B1H56_RS08115 [WP_066521923.1].
- ATP + CoA + hexadecenoate => Hexadecenoyl-CoA + PPi + AMP in the cytosol. fatty-acid--CoA ligase (hexadecenoate), peroxisomal, encoded by B1H56_RS09910 [WP_082771025.1] or B1H56_RS05070 [WP_066518250.1] or B1H56_RS07515 [WP_066523442.1] or B1H56_RS11855 [WP_066520761.1] or B1H56_RS07380 [WP_082771013.1].
- 2-Acyl-sn-glycero-3-phosphoethanolamine hexadec-9-enoyl + H2O <=> H+ + Glycerophosphoethanolamine + hexadecenoate in the cytosol. Lysophospholipase L2 (2-acylglycerophosphoethanolamine, n-C16:1) (EC 3.1.1.5), encoded by B1H56_RS08115 [WP_066521923.1].
- 1-Acyl-sn-glycero-3-phosphoethanolamine tetradec-7-enoyl + H2O <=> H+ + Glycerophosphoethanolamine + tetradecenoate in the cytosol. Lysophospholipase L1 (2-acylglycerophosphoethanolamine, n-C14:1) (periplasm) (EC 3.1.1.5), encoded by B1H56_RS08115 [WP_066521923.1].
- ATP + CoA + octadecenoate => Octadecenoyl-CoA + PPi + AMP in the cytosol. fatty-acid--CoA ligase (octadecenoate), encoded by B1H56_RS09910 [WP_082771025.1] or B1H56_RS05070 [WP_066518250.1] or B1H56_RS07515 [WP_066523442.1] or B1H56_RS11855 [WP_066520761.1] or B1H56_RS07380 [WP_082771013.1].
- Myristoyl-ACP + 1-tetradecanoyl-sn-glycerol 3-phosphate + H+ => ACP + 1,2-ditetradecanoyl-sn-glycerol 3-phosphate in the cytosol. 1-tetradecanoyl-sn-glycerol 3-phosphate O-acyltransferase (n-C14:0) (EC 2.3.1.51), encoded by WP_242862032.1.
- CTP + 1,2-ditetradecanoyl-sn-glycerol 3-phosphate => PPi + H+ + CDP-1,2-ditetradecanoylglycerol in the cytosol. CDP-diacylglycerol synthetase (n-C14:0) (EC 2.7.7.41), encoded by B1H56_RS04100 [WP_066518657.1].
- 1,2-Diacyl-sn-glycerol ditetradec-7-enoyl + ATP => 1,2-ditetradec-7-enoyl-sn-glycerol 3-phosphate + ADP in the cytosol. diacylglycerol kinase (n-C14:1) (EC 2.7.1.107), encoded by B1H56_RS02835 [WP_066521351.1].
- CTP + 1,2-ditetradec-7-enoyl-sn-glycerol 3-phosphate => CDP-1,2-ditetradec-7-enoylglycerol + PPi + H+ in the cytosol. CDP-diacylglycerol synthetase (n-C14:1) (EC 2.7.7.41), encoded by B1H56_RS04100 [WP_066518657.1].
- 1,2-Dianteisoheptadecanoyl-sn-glycerol + ATP <=> 1,2-dianteisoheptadecanoyl-sn-glycerol 3-phosphate + ADP in the cytosol. anteisoheptadecanoyl-Diacylglycerol kinase (EC 2.7.1.107), encoded by B1H56_RS02835 [WP_066521351.1].
- CTP + 1,2-dianteisoheptadecanoyl-sn-glycerol 3-phosphate => CDP-1,2-dianteisoheptadecanoylglycerol + PPi + H+ in the cytosol. anteisoheptadecanoyl-phosphatidate cytidylyltransferase (EC 2.7.7.41), encoded by B1H56_RS04100 [WP_066518657.1].
- 13-methyl-3-oxo-tetra-decanoyl-ACP + NADPH + H+ <=> 13-methyl-3-hydroxy-tetra-decanoyl-ACP + NADP in the cytosol. 13-methyl-3-oxo-tetra-decanoyl-ACP:NADP+ oxidoreductase (EC 1.1.1.0), encoded by B1H56_RS10020 [WP_066522657.1] or B1H56_RS09300 [WP_066523248.1] or B1H56_RS13375 [WP_066523367.1].
- 13-methyl-3-hydroxy-tetra-decanoyl-ACP <=> 13-methyl-trans-tetra-dec-2-enoyl-ACP + H2O in the cytosol. 13-methyl-3-hydroxy-tetra-decanoyl-ACP hydro-lyase (EC 4.2.1.0), encoded by fabZ [WP_066523304.1].
- 8-methyl-3-oxo-nonanoyl-ACP + NADPH + H+ <=> 8-methyl-3-hydroxy-nonanoyl-ACP + NADP in the cytosol. 8-methyl-3-oxo-nonanoyl-ACP:NADP+ oxidoreductase (EC 1.1.1.0), encoded by B1H56_RS10020 [WP_066522657.1] or B1H56_RS09300 [WP_066523248.1] or B1H56_RS13375 [WP_066523367.1].
- TTP + NAD => dTDP + NADP + H+ in the cytosol. NAD kinase (dTTP) (EC 2.7.1.23), encoded by B1H56_RS03490 [WP_066518935.1].
- dTDP-rhamnose + kdo-phospho-heptosyl-phospho-heptosyl-heptosyl-kdo2-lipidA + 4 H+ <=> inner core oligosaccharide lipid A + dTDP in the cytosol. rhamnosyltransferase I (LPS core biosynthesis), encoded by B1H56_RS09880 [WP_066522619.1].
- Palmitoyllipoteichoic acid (n=24), linked, unsubstituted + 24 UDP-N-acetylglucosamine <=> Palmitoyllipoteichoic acid (n=24), linked, N-acetyl-D-glucosamine + 24 UDP in the cytosol. palmitoyl-lipoteichoic acid synthesis (n=24), linked, N-acetylglucosamine substituted (EC 2.7.8.-), encoded by B1H56_RS04710 [WP_066518398.1].
- gly-pro-L + H2O => Glycine + L-Proline in the cytosol. methionyl aminopeptidase, encoded by B1H56_RS03890 [WP_066518753.1] or map [WP_066522687.1].
- fa4 + ATP + CoA => fa4coa + PPi + AMP in the cytosol. FACOAL150(anteiso) (EC 6.2.1.3), encoded by B1H56_RS09910 [WP_082771025.1] or B1H56_RS05070 [WP_066518250.1] or B1H56_RS07515 [WP_066523442.1] or B1H56_RS11855 [WP_066520761.1] or B1H56_RS07380 [WP_082771013.1].
- L-Lactate + Ubiquinone-8 => Ubiquinol-8 + Pyruvate in the cytosol. lactate oxidation (EC 1.1.2.3), encoded by B1H56_RS01470 [WP_066520260.1].
- UTP + Pyruvate => UDP + Phosphoenolpyruvate + H+ in the cytosol. UTP:pyruvate 2-O-phosphotransferase (EC 2.7.1.40), encoded by pyk [WP_066519084.1].
- Reducedferredoxin + CO2 + Acetyl-CoA + H+ <=> Oxidizedferredoxin + CoA + Pyruvate in the cytosol. pyruvate ferredoxin oxidoreductase (EC 1.2.7.1), encoded by nifJ [WP_066523246.1].
- Pyruvate + CTP => Phosphoenolpyruvate + H+ + CDP in the cytosol. CTP:pyruvate 2-O-phosphotransferase (EC 2.7.1.40), encoded by pyk [WP_066519084.1].
- Pyruvate + 2-Hydroxyethyl-ThPP => TPP + ALCTT in the cytosol. 2-Acetolactate pyruvate-lyase (carboxylating) (EC 2.2.1.6), no gene assigned.
- 2-Oxobutyrate + 2-Hydroxyethyl-ThPP <=> TPP + 2-Aceto-2-hydroxybutanoate in the cytosol. (S)-2-Aceto-2-hydroxybutanoate pyruvate-lyase (carboxylating) (EC 2.2.1.6), encoded by ilvN [WP_066523207.1] and ilvB [WP_066523192.1].
- H2O + ATP + CO2 + Pyruvate => ADP + Phosphate + Oxaloacetate + 2 H+ in the cytosol. pyruvate carboxylase, no gene assigned.
- CO2 + H+ + Succinyl-CoA + Reducedferredoxin <=> CoA + 2-Oxoglutarate + Oxidizedferredoxin in the cytosol. 2-oxoglutarate synthase (rev) (EC 1.2.7.3), encoded by B1H56_RS01335 [WP_066520194.1].
- Indolepyruvate + CoA + Oxidizedferredoxin <=> S-2-(Indol-3-yl)acetyl-CoA + CO2 + Reducedferredoxin in the cytosol. 3-(indol-3-yl)pyruvate:ferredoxin oxidoreductase (decarboxylating,CoA-indole-acetylating) (EC 1.2.7.8), encoded by iorA [WP_082771229.1] or iorA [WP_066519321.1] or B1H56_RS08150 [WP_066521671.1] or B1H56_RS03305 [WP_066519047.1].
- 1,2-Diisopentadecanoyl-sn-glycerol + ATP <=> 1,2-diisopentadecanoyl-sn-glycerol 3-phosphate + ADP in the cytosol. isopentadecanoyl-Diacylglycerol kinase (EC 2.7.1.107), encoded by B1H56_RS02835 [WP_066521351.1].
- CTP + 1,2-diisopentadecanoyl-sn-glycerol 3-phosphate => PPi + H+ + CDP-1,2-diisopentadecanoylglycerol in the cytosol. isopentadecanoyl-phosphatidate cytidylyltransferase (EC 2.7.7.41), encoded by B1H56_RS04100 [WP_066518657.1].
- Anteisopentadecanoyllipoteichoic acid (n=24), linked, unsubstituted + 24 UDP-N-acetylglucosamine <=> Anteisopentadecanoyllipoteichoic acid (n=24), linked, N-acetyl-D-glucosamine + 24 UDP in the cytosol. anteisopentadecanoyl-lipoteichoic acid synthesis (n=24), linked, N-acetylglucosamine substituted (EC 2.7.8.-), encoded by B1H56_RS04710 [WP_066518398.1].
- 1,2-Diacyl-sn-glycerol dioctadec-11-enoyl + ATP <=> 1,2-dioctadec-11-enoyl-sn-glycerol 3-phosphate + ADP in the cytosol. diacylglycerol kinase (n-C18:1) (EC 2.7.1.107), encoded by B1H56_RS02835 [WP_066521351.1].
- CTP + 1,2-dioctadec-11-enoyl-sn-glycerol 3-phosphate => PPi + H+ + CDP-1,2-dioctadec-11-enoylglycerol in the cytosol. CDP-diacylglycerol synthetase (n-C18:1) (EC 2.7.7.41), encoded by B1H56_RS04100 [WP_066518657.1].